One subsystem of Path2Models BMID000000140368, a genome-scale metabolic model of Chlamydia trachomatis serovar B (strain TZ1A828/OT): 13 reactions and 7 genes.
The model assigns no subsystems; reactions are grouped by the KEGG pathway of their KEGG reaction, so a group may be only a fragment of its pathway. Arrows are two-way because the pipeline did not curate directions.

- H(+) + AMP + Holo-[carboxylase] <-> biotinyl-5'-AMP + Apo-[carboxylase] in the intracellular. Biotinyl-5'-AMP:apo-[carboxylase] ligase (AMP-forming) (EC 6.3.4.10, 6.3.4.11, 6.3.4.15, 6.3.4.9), encoded by CTB_7301.
- H(+) + ATP + biotin <-> diphosphate(3-) + biotinyl-5'-AMP in the intracellular. biotin:CoA ligase (AMP-forming) (EC 6.2.1.11, 6.3.4.10, 6.3.4.11, 6.3.4.15, 6.3.4.9), encoded by CTB_7301.
- diphosphate(3-) + AMP + pimeloyl-CoA(5-) <-> CoA + pimelate(2-) + ATP in the intracellular. 6-Carboxyhyxanoate:CoA ligase (AMP-forming) (EC 6.2.1.14), encoded by MetaCyc_GJU4_826_MONOMER.
- H(+) + NADPH + 3-Ketoglutaryl-[acp] methyl ester <-> NADP(+) + 3-Hydroxyglutaryl-[acp] methyl ester in the intracellular. 3-hydroxyglutaryl-[acp]-methyl-ester:NADP+ oxidoreductase (EC 1.1.1.100), encoded by CTB_2321.
- H2O + Enoylglutaryl-[acp] methyl ester <-> 3-Hydroxyglutaryl-[acp] methyl ester in the intracellular. 3-hydroxyglutaryl-[acp]-methyl-ester hydro-lyase (EC 4.2.1.59), encoded by CTB_5351.
- H(+) + NADPH + Enoylglutaryl-[acp] methyl ester <-> NADP(+) + Glutaryl-[acp] methyl ester in the intracellular. glutaryl-[acp]-methyl-ester:NADP+ oxidoreductase (EC 1.3.1.10), encoded by CTB_1031.
- CO(2) + holo-[acyl-carrier protein] + 3-Ketopimeloyl-[acp] methyl ester <-> carboxyacetyl-[acyl-carrier protein] + Glutaryl-[acp] methyl ester in the intracellular. glutaryl-[acp]-methyl-ester:malonyl-[acyl-carrier protein] C-acyltransferase (decarboxylating) (EC 2.3.1.179, 2.3.1.41), encoded by CTB_7751.
- CO(2) + holo-[acyl-carrier protein] + 3-Ketoglutaryl-[acp] methyl ester <-> carboxyacetyl-[acyl-carrier protein] + Malonyl-[acp] methyl ester in the intracellular. malonyl-[acyl-carrier protein]-methyl-ester:malonyl-[acyl-carrier protein] C-acyltransferase (EC 2.3.1.179, 2.3.1.41), encoded by CTB_7751.
- H(+) + NADPH + 3-Ketopimeloyl-[acp] methyl ester <-> NADP(+) + 3-Hydroxypimeloyl-[acp] methyl ester in the intracellular. 3-hydroxypimeloyl-[acp]-methyl-ester:NADP+ oxidoreductase (EC 1.1.1.100), encoded by CTB_2321.
- H2O + Enoylpimeloyl-[acp] methyl ester <-> 3-Hydroxypimeloyl-[acp] methyl ester in the intracellular. 3-hydroxypimeloyl-[acp]-methyl-ester hydro-lyase (EC 4.2.1.59), encoded by CTB_5351.
- H(+) + NADPH + Enoylpimeloyl-[acp] methyl ester <-> Pimelyl-[acyl-carrier protein] methyl ester + NADP(+) in the intracellular. pimelyl-[acyl-carrier protein]-methyl-ester:NADP+ oxidoreductase (EC 1.3.1.10), encoded by CTB_1031.
- H(+) + L-alanine zwitterion + pimeloyl-CoA(5-) <-> 8-amino-7-oxononanoic acid zwitterion + CoA + CO(2) in the intracellular. 6-Carboxyhexanoyl-CoA:L-alanine C-carboxyhexanoyltransferase (decarboxylating) (EC 2.3.1.47), encoded by CTB_7821 or MetaCyc_GJU4_826_MONOMER.
- 8-amino-7-oxononanoic acid zwitterion + CO(2) + holo-[acyl-carrier protein] <-> Pimelyl-[acyl-carrier protein] + L-alanine zwitterion in the intracellular. RXN-11484.c (EC 2.3.1.47), encoded by CTB_7821.

Subsystem: Biotin metabolism